One subsystem of MAGs_co_8030 (ParkinsonLab/ChickenGIT_modeling), a genome-scale metabolic model of an organism or community that the file does not name: 6 reactions and 2 genes.

- Glucose-1-phosphate <=> D-glucose-6-phosphate in the cytosol. alpha-D-Glucose 1-phosphate 1,6-phosphomutase (EC 5.4.2.2, 2.7.5.1), encoded by MAGs_co_8030_fna5_6512_5205.
- Ribose 1-phosphate <=> ribose-5-phosphate in the cytosol. D-Ribose 1,5-phosphomutase (EC 5.4.2.2, 2.7.5.1), encoded by MAGs_co_8030_fna5_6512_5205.
- dTDPglucose => H2O + dTDP-4-oxo-6-deoxy-D-glucose in the cytosol. dTDPglucose 4,6-hydro-lyase (EC 4.2.1.46), encoded by MAGs_co_8030_fna15_346_1269.
- alpha-D-Hexose 1-phosphate <=> alpha-D-Hexose 6-phosphate in the cytosol. alpha-D-Hexose 1-phosphate 1,6-phosphomutase (EC 5.4.2.2, 2.7.5.1), encoded by MAGs_co_8030_fna5_6512_5205.
- Glucose-1-phosphate <=> beta-D-Glucose 6-phosphate in the cytosol. alpha-D-glucose 1,6-phosphomutase (EC 5.4.2.2, 2.7.5.1), encoded by MAGs_co_8030_fna5_6512_5205.
- Ribose 1-phosphate <=> alpha-D-Ribose 5-phosphate in the cytosol. D-Ribose 1,5-phosphomutase (EC 5.4.2.2, 2.7.5.1), encoded by MAGs_co_8030_fna5_6512_5205.

Genes: MAGs_co_8030_fna5_6512_5205, MAGs_co_8030_fna15_346_1269

Subsystem: dTDP-L-rhamnose biosynthesis